One subsystem of myb71_corrected (jotech/gapseq), a genome-scale metabolic model of an organism or community that the file does not name: 3 reactions and 5 genes.
The model file names no subsystems; reactions are grouped by the subsystem or pathway that their identifiers have in BiGG, VMH, KEGG or MetaCyc, so a group may be only a fragment of its pathway.

reaction | equation | compartment | EC | gene rule | PMID
4-hydroxy-5-phenyltetrahydro-1,3-oxazin-2-one:NAD+ oxidoreductase | NAD + 4-Hydroxy-5-phenyltetrahydro-1,3-oxazin-2-one ⇌ NADH + H+ + 5-Phenyl-1,3-oxazinane-2,4-dione | cytosol_0 | 1.1.1.1 | (fig|6666666.289771.peg.1125) or (fig|6666666.289771.peg.4214) or (fig|6666666.289771.peg.4808) or (fig|6666666.289771.peg.3908) or (fig|6666666.289771.peg.224) | -
alcophosphamide:NAD+ oxidoreductase | NADH + H+ + Aldophosphamide ⇌ NAD + Alcophosphamide | cytosol_0 | 1.1.1.1 | (fig|6666666.289771.peg.4808) or (fig|6666666.289771.peg.4214) or (fig|6666666.289771.peg.1125) or (fig|6666666.289771.peg.224) or (fig|6666666.289771.peg.3908) | -
2-phenyl-1,3-propanediol monocarbamate:NAD+ oxidoreductase | NAD + 2-Phenyl-1,3-propanediol monocarbamate ⇌ NADH + H+ + 3-Carbamoyl-2-phenylpropionaldehyde | cytosol_0 | 1.1.1.1 | (fig|6666666.289771.peg.3908) or (fig|6666666.289771.peg.224) or (fig|6666666.289771.peg.1125) or (fig|6666666.289771.peg.4214) or (fig|6666666.289771.peg.4808) | -

Genes: fig|6666666.289771.peg.1125, fig|6666666.289771.peg.4214, fig|6666666.289771.peg.4808, fig|6666666.289771.peg.3908, fig|6666666.289771.peg.224

Subsystem: Drug metabolism - cytochrome P450